553190.4 (emmamglass/Bacterial_Pathogens_GENRE_Database): Purine metabolism
Organism: Gardnerella vaginalis 409-05
70 reactions and 76 genes.
The model file names no subsystems; reactions are grouped by the subsystem or pathway that their identifiers have in BiGG, VMH, KEGG or MetaCyc, so a group may be only a fragment of its pathway.
Identifiers like gva:HMPREF0424_1271 are KEGG genes, often of other species, which seem to stand in for this genome's matching genes.

- PPi → dATP in the cytosol. Deoxyadenosine 5'-Triphosphate:Dna Deoxynucleotidyltransferase (Dna-Directed) (EC 2.7.7.7), encoded by gva:HMPREF0424_1271 or gva:HMPREF0424_0126 or hho:HydHO_0530 or brm:Bmur_2247 or gva:HMPREF0424_1114 or gva:HMPREF0424_0941 or gva:HMPREF0424_0044 or gva:HMPREF0424_0617 or gva:HMPREF0424_0468 or sphd:HY78_02190 or sti:Sthe_0940.
- dADP + Phosphoenolpyruvate + H+ ⇌ Pyruvate + dATP in the cytosol. dATP:pyruvate 2-O-phosphotransferase (EC 2.7.1.40), encoded by gva:HMPREF0424_0607.
- GDP + Phosphoenolpyruvate + H+ ⇌ Pyruvate + GTP in the cytosol. GTP:pyruvate 2-O-phosphotransferase (EC 2.7.1.40), encoded by gva:HMPREF0424_0607.
- dGDP + Phosphoenolpyruvate + H+ ⇌ Pyruvate + dGTP in the cytosol. dATP:pyruvate O2-phosphotransferase (EC 2.7.1.40), encoded by gva:HMPREF0424_0607.
- H2O + dGTP ⇌ Deoxyguanosine + Triphosphate + H+ in the cytosol. dGTP triphosphohydrolase (EC 3.1.5.1), encoded by gva:HMPREF0424_1051.
- H2O + dGTP → PPi + 2 H+ + dGMP in the cytosol. 2'-Deoxyguanosine 5'-triphosphate diphosphohydrolase (EC 3.6.1.-, 3.6.1.19), encoded by cst:CLOST_0588 or gva:HMPREF0424_0340.
- dGMP + H2O → Phosphate + Deoxyguanosine in the cytosol. 2'-Deoxyguanosine 5'-monophosphate phosphohydrolase (EC 3.1.3.5), encoded by bana:BARAN1_0251 or hip:CGSHiEE_04680.
- ATP + H+ + dGMP ⇌ ADP + dGDP in the cytosol. Dgmp Phosphotransferase (EC 2.7.4.12, 2.7.4.8), encoded by gva:HMPREF0424_0915.
- GDP + trdrd ⇌ H2O + dGDP + trdox in the cytosol. 2'-Deoxyguanosine 5'-diphosphate:oxidized-thioredoxin (EC 1.17.4.1), encoded by gva:HMPREF0424_0176 or gva:HMPREF0424_0177 or jpo:G7058_09485 or kcr:Kcr_0134.
- ADP + trdrd ⇌ H2O + dADP + trdox in the cytosol. 2'-Deoxyadenosine 5'-diphosphate:oxidized-thioredoxin (EC 1.17.4.1), encoded by gva:HMPREF0424_0176 or gva:HMPREF0424_0177 or jpo:G7058_09485 or kcr:Kcr_0134.
- ATP + H+ + dAMP ⇌ ADP + dADP in the cytosol. Atp:Damp Phosphotransferase (EC 2.7.4.11, 2.7.4.3), encoded by gva:HMPREF0424_0272.
- PPi → dGTP in the cytosol. Deoxyguanosine 5'-Triphosphate:Dna Deoxynucleotidyltransferase (Dna-Directed) (EC 2.7.7.7), encoded by gva:HMPREF0424_1271 or gva:HMPREF0424_0126 or hho:HydHO_0530 or brm:Bmur_2247 or gva:HMPREF0424_1114 or gva:HMPREF0424_0941 or gva:HMPREF0424_0044 or gva:HMPREF0424_0617 or gva:HMPREF0424_0468 or sphd:HY78_02190 or sti:Sthe_0940.
- PRPP + H2O + L-Glutamine → 5-Phosphoribosylamine + PPi + L-Glutamate + H+ in the cytosol. Glutamine Ribosylpyrophosphate 5-Phosphate Amidotransferase (EC 2.4.2.14), encoded by gva:HMPREF0424_1032.
- ATP + Glycine + 5-Phosphoribosylamine → GAR + ADP + Phosphate + H+ in the cytosol. Phosphoribosylglycinamide Synthetase (EC 6.3.4.13), encoded by gva:HMPREF0424_1034.
- 10-Formyltetrahydrofolate + GAR ⇌ H+ + Tetrahydrofolate + N-Formyl-GAR in the cytosol. Phosphoribosylglycinamide Formyltransferase (EC 2.1.2.2), encoded by gva:HMPREF0424_1029.
- 10-Formyltetrahydrofolate + AICAR ⇌ FAICAR + Tetrahydrofolate in the cytosol. 10-Formyltetrahydrofolate:5'-phosphoribosyl-5-amino-4- (EC 2.1.2.3), encoded by gva:HMPREF0424_0832.
- FAICAR → IMP + H2O in the cytosol. IMP 1,2-hydrolase (decyclizing) (EC 2.1.2.3, 3.5.4.10), encoded by gva:HMPREF0424_0832.
- H2O + IMP ⇌ Phosphate + Inosine in the cytosol. 5'-AMP nucleotidase (EC 3.1.3.5, 3.1.3.99), encoded by bana:BARAN1_0251 or hip:CGSHiEE_04680.
- Inosine + H2O ⇌ HYXN + beta-D-Ribofuranose in the cytosol. Inosinase (EC 3.2.2.1, 3.2.2.2), encoded by gva:HMPREF0424_0577 or gva:HMPREF0424_0319 or gva:HMPREF0424_1044.
- PRPP + HYXN → PPi + H+ + IMP in the cytosol. Hypoxanthine Phosphoribosyltransferase (EC 2.4.2.8), encoded by gva:HMPREF0424_1133.
- H2O + NAD + IMP ⇌ NADH + H+ + XMP in the cytosol. IMP dehydrogenase (EC 1.1.1.205), encoded by gva:HMPREF0424_1082 or gva:HMPREF0424_0814.
- NH3 + XMP + ATP → PPi + AMP + 3 H+ + GMP in the cytosol. Gmp Synthetase (EC 6.3.4.1, 6.3.5.2), encoded by gva:HMPREF0424_0626.
- H2O + GMP ⇌ Phosphate + Guanosine in the cytosol. 5'-AMP nucleotidase (EC 3.1.3.5), encoded by bana:BARAN1_0251 or hip:CGSHiEE_04680.
- Guanosine + H2O ⇌ Guanine + beta-D-Ribofuranose in the cytosol. Guanosine ribohydrolase (EC 3.2.2.1), encoded by gva:HMPREF0424_0577 or gva:HMPREF0424_0319 or gva:HMPREF0424_1044.
- PRPP + Guanine → GMP + PPi + H+ in the cytosol. Diphosphate 5-Phospho-Alpha-D-Ribosyltransferase (EC 2.4.2.22, 2.4.2.7, 2.4.2.8), encoded by syf:Synpcc7942_2454 or gva:HMPREF0424_0364 or gva:HMPREF0424_0834 or gva:HMPREF0424_1133.
- ATP + H+ + GMP ⇌ ADP + GDP in the cytosol. Guanylate Kinase (EC 2.7.4.8), encoded by gva:HMPREF0424_0915.
- H2O + H+ + Guanine → NH3 + XAN in the cytosol. Guanine Deaminase (EC 3.5.4.3), encoded by rru:Rru_A0650.
- Xanthosine + H2O ⇌ D-Ribose + XAN in the cytosol. RXN0-363 (EC 3.2.2.1, 3.2.2.8), encoded by gva:HMPREF0424_0577 or gva:HMPREF0424_0319 or gva:HMPREF0424_1044.
- PRPP + XAN → PPi + H+ + XMP in the cytosol. Xmp:Pyrophosphate Phosphoribosyltransferase (EC 2.4.2.22, 2.4.2.8), encoded by gva:HMPREF0424_0364 or gva:HMPREF0424_1133.
- H2O + ATP + L-Glutamine + XMP → PPi + AMP + L-Glutamate + 3 H+ + GMP in the cytosol. GMP synthase (EC 6.3.5.2), encoded by gva:HMPREF0424_0626.
- H2O + XMP → Phosphate + Xanthosine in the cytosol. Xanthosine 5'-Phosphate Phosphohydrolase (EC 3.1.3.5), encoded by bana:BARAN1_0251 or hip:CGSHiEE_04680.
- Adenosine + H2O ⇌ Adenine + beta-D-Ribofuranose in the cytosol. N-Ribosyladenine Ribohydrolase (EC 3.2.2.1, 3.2.2.7), encoded by gva:HMPREF0424_0577 or gva:HMPREF0424_0319 or gva:HMPREF0424_1044.
- Adenine + PRPP → PPi + AMP + H+ in the cytosol. ADENPRIBOSYLTRAN-RXN (EC 2.4.2.7, 2.4.2.8), encoded by syf:Synpcc7942_2454 or gva:HMPREF0424_0834 or gva:HMPREF0424_1133.
- H2O + AMP ⇌ alpha-D-Ribose 5-phosphate + Adenine in the cytosol. Amp Phosphoribohydrolase (EC 3.2.2.4), encoded by xpo:XPG1_2741.
- GTP + L-Aspartate + IMP → Adenylosuccinate + Phosphate + GDP + 2 H+ in the cytosol. ADENYLOSUCCINATE-SYNTHASE-RXN (EC 6.3.4.4), encoded by gva:HMPREF0424_0115.
- Adenylosuccinate ⇌ AMP + Fumarate in the cytosol. 6-N-(1,2-dicarboxyethyl)AMP AMP-lyase (EC 4.3.2.2), encoded by gva:HMPREF0424_0707.
- SAICAR ⇌ Fumarate + AICAR in the cytosol. 6-N-(1,2-Dicarboxyethyl)Amp Amp-Lyase (EC 4.3.2.2), encoded by gva:HMPREF0424_0707.
- N-Formyl-GAR + H2O + ATP + L-Glutamine → ADP + Phosphate + L-Glutamate + H+ + 5'-Phosphoribosylformylglycinamidine in the cytosol. Phosphoribosylformylglycinamidine Synthase (EC 6.3.5.3), encoded by gva:HMPREF0424_1031.
- 5'-Phosphoribosylformylglycinamidine + ATP ⇌ Phosphate + ADP + H+ + AIR in the cytosol. Phosphoribosylformylglycinamidine Cyclo-Ligase (EC 6.3.3.1), encoded by ruk:A4V00_16220 or bpro:PMF13cell1_05378 or clt:CM240_2724 or gva:HMPREF0424_1033.
- ATP + H2CO3 + AIR → 5-phosphoribosyl-5-carboxyaminoimidazole + ADP + Phosphate + 2 H+ in the cytosol. 5-Amino-1-(5-Phospho-D-Ribosyl)Imidazole:Carbon-Dioxide Ligase (Adp-Forming) (EC 6.3.4.18), encoded by gva:HMPREF0424_1039.
- 5-Amino-4-imidazolecarboxyamide + PRPP → AICAR + PPi + H+ in the cytosol. 1-(5'-Phosphoribosyl)-5-Amino-4-Imidazolecarboxamide:Pyrophosphate Phosphoribosyltransferase (EC 2.4.2.7), encoded by syf:Synpcc7942_2454 or gva:HMPREF0424_0834.
- PPi → ATP in the cytosol. AMP polynucleotidylexotransferase (EC 2.7.7.19, 2.7.7.48, 2.7.7.6), encoded by gva:HMPREF0424_1169 or gva:HMPREF0424_0277 or gva:HMPREF0424_1168 or gva:HMPREF0424_0914.
- PPi → GTP in the cytosol. Gtp:Rna Guanylyltransferase (Dna-Directed) (EC 2.7.7.48, 2.7.7.6), encoded by gva:HMPREF0424_1169 or gva:HMPREF0424_0277 or gva:HMPREF0424_1168 or gva:HMPREF0424_0914.
- H2O + ATP → ADP + Phosphate + H+ in the cytosol. 3.6.4.9-RXN (EC 3.6.1.15, 3.6.1.3, 3.6.1.5), encoded by cmq:B840_02390 or opr:Ocepr_0567 or mbur:EQU24_09900 or gva:HMPREF0424_0629 or cki:Calkr_2296.
- ATP → cAMP + PPi + H+ in the cytosol. Adenylate Cyclase, Nucleus (EC 4.6.1.1), encoded by aba:Acid345_2395 or arp:NIES39_A07050 or lfs:HFV01_24045 or ter:Tery_3412.
- GTP → cGMP + PPi + H+ in the cytosol. Guanylate Cyclase, Nucleus (EC 4.6.1.1, 4.6.1.2), encoded by aba:Acid345_2395 or arp:NIES39_A07050 or lfs:HFV01_24045 or ter:Tery_3412.
- 5'-Phosphoribosyl-4-carboxy-5-aminoimidazole + ATP + L-Aspartate → SAICAR + ADP + Phosphate + 2 H+ in the cytosol. Phosphoribosylaminoimidazole-Succinocarboxamide Synthetase (EC 6.3.2.6), encoded by gva:HMPREF0424_1030.
- ATP + GTP ⇌ Guanosine 5'-triphosphate,3'-diphosphate + AMP + 2 H+ in the cytosol. Gtp Diphosphokinase (EC 2.7.6.5), encoded by gva:HMPREF0424_0704 or gva:HMPREF0424_1091 or gvh:HMPREF9231_0300.
- H2O + Guanosine 5'-triphosphate,3'-diphosphate → Phosphate + H+ + Guanosine 3',5'-bis(diphosphate) in the cytosol. Guanosine-5'-Triphosphate,3'-Diphosphate Pyrophosphatase (EC 3.6.1.11, 3.6.1.40), encoded by gva:HMPREF0424_0667.
- Guanosine 3',5'-bis(diphosphate) + H2O → PPi + GDP in the cytosol. Guanosine-3',5'-bis(diphosphate) 3'-pyrophosphohydrolase (EC 3.1.7.2), encoded by gva:HMPREF0424_0704.
- APS + PPi → Sulfate + ATP in the cytosol. Sulfate Adenylyltransferase (EC 2.7.7.4), encoded by azt:TSH58p_03810 or pmob:HG718_01310 or abq:ABAZ39_06030 or rpe:RPE_1761 or pcay:FRD00_13355.
- ATP + APS ⇌ 3-phosphoadenylylsulfate + ADP + H+ in the cytosol. Adenylylsulfate Kinase (EC 2.7.1.25), encoded by azt:TSH58p_03810 or pmob:HG718_01310 or abq:ABAZ39_06030 or rpe:RPE_1761 or pcay:FRD00_13355.
- XppppX + H2O → XTP + H+ + XMP in the cytosol. P1,P4-Bis(5'-nucleosyl)-tetraphosphate nucleotidohydrolase (EC 3.6.1.17), encoded by pas:Pars_2202.
- XTP + H2O → PPi + 2 H+ + XMP in the cytosol. XTP pyrophosphohydrolase (EC 3.6.1.-, 3.6.1.19, 3.6.1.66), encoded by cst:CLOST_0588 or gva:HMPREF0424_0340.
- GppppG + H2O → GTP + H+ + GMP in the cytosol. Bis(5'-Nucleosyl)-Tetraphosphatase (Asymmetrical) (EC 3.6.1.17), encoded by pas:Pars_2202.
- ATP + APS → Sulfate + H+ + AppppA in the cytosol. APS:ATP adenylyltransferase (EC 2.7.7.53), encoded by marm:YQ22_15820.
- AppppA + H2O ⇌ ATP + AMP + H+ in the cytosol. P1,P4-Bis(5'-Adenosyl)-Tetraphosphate Adenylohydrolase (EC 3.6.1.17, 3.6.1.61), encoded by pas:Pars_2202.
- ATP + ADP → Phosphate + H+ + AppppA in the cytosol. ADP:ATP adenylyltransferase (EC 2.7.7.53), encoded by marm:YQ22_15820.
- H2O + AMP → Phosphate + Adenosine in the cytosol. 5'-Nucleotidase (EC 3.1.3.5), encoded by bana:BARAN1_0251 or hip:CGSHiEE_04680.
- (S)-(+)-allantoin + H2O → Allantoate + H+ in the cytosol. Allantoinase (EC 3.5.2.5), encoded by gva:HMPREF0424_0775.
- H2O + 2 H+ + Allantoate ⇌ Ureidoglycine + CO2 + NH3 in the cytosol. Allantoate deiminase (EC 3.5.3.9), encoded by gva:HMPREF0424_0773.
- dITP + H2O → dIMP + PPi + 2 H+ in the cytosol. 2'-Deoxyinosine-5'-triphosphate pyrophosphohydrolase (EC 3.6.1.-, 3.6.1.19), encoded by cst:CLOST_0588 or gva:HMPREF0424_0340.
- H2O + GTP → PPi + 2 H+ + GMP in the cytosol. GTP diphosphohydrolase (diphosphate-forming) (EC 3.6.1.19, 3.6.1.8), encoded by cst:CLOST_0588 or gva:HMPREF0424_0340.
- ITP + H2O → PPi + 2 H+ + IMP in the cytosol. Inosine 5'-triphosphate pyrophosphohydrolase (EC 3.6.1.-, 3.6.1.19, 3.6.1.8), encoded by cst:CLOST_0588 or gva:HMPREF0424_0340.
- Phosphate → GDP in the cytosol. Polyribonucleotide:Phosphate Guanylyltransferase (EC 2.7.7.8), encoded by gva:HMPREF0424_0213.
- Phosphate → ADP in the cytosol. Polyribonucleotide:Phosphate Adenylyltransferase (EC 2.7.7.8), encoded by gva:HMPREF0424_0213.
- ATP + AMP + H+ ⇌ 2 ADP in the cytosol. Adenylokinase (EC 2.7.4.3), encoded by gva:HMPREF0424_0272.
- 5'-Phosphoribosyl-4-carboxy-5-aminoimidazole → H+ + 5-phosphoribosyl-5-carboxyaminoimidazole in the cytosol. 5-carboxyamino-1-(5-phospho-D-ribosyl)imidazole carboxymutase (EC 5.4.99.18), encoded by gva:HMPREF0424_1038.
- dAMP + H2O → Deoxyadenosine + Phosphate in the cytosol. 2'-Deoxyadenosine 5'-monophosphate phosphohydrolase (EC 3.1.3.5), encoded by bana:BARAN1_0251 or hip:CGSHiEE_04680.
- ATP + Deoxyadenosine ⇌ ADP + H+ + dAMP in the cytosol. ATP:deoxyadenosine 5'-phosphotransferase (EC 2.7.1.76), no gene assigned.